Pentose phosphate pathway in Metamycoplasma hominis
Subsystem of 2098.12 (emmamglass/ProbioticsAndWomensHealth), a genome-scale metabolic model of Metamycoplasma hominis. It holds 10 reactions and 8 genes.
The model file names no subsystems; reactions are grouped by the subsystem or pathway that their identifiers have in BiGG, VMH, KEGG or MetaCyc, so a group may be only a fragment of its pathway.
Gene identifiers with a prefix, such as mho:MHO_4170, appear to be sequence matches in KEGG and can belong to other species.

- Ribose 1-phosphate ⇌ alpha-D-Ribose 5-phosphate in the cytosol. Phosphoglucomutase (EC 5.4.2.2, 5.4.2.7), encoded by mho:MHO_4170 or mhyv:MHSN_01570.
- D-Xylulose5-phosphate + alpha-D-Ribose 5-phosphate ⇌ Sedoheptulose7-phosphate + Glyceraldehyde3-phosphate in the cytosol. Transketolase (EC 2.2.1.1), encoded by mhom:MLBD4_01000.
- deoxyribose-5-phosphate ⇌ Acetaldehyde + Glyceraldehyde3-phosphate in the cytosol. 2-Deoxy-D-Ribose-5-Phosphate Acetaldehyde-Lyase (D-Glyceraldehyde-3-Phosphate-Forming) (EC 4.1.2.4), encoded by mhom:MLBD4_01970.
- D-Xylulose5-phosphate + D-Erythrose4-phosphate ⇌ 6-O-phosphonato-beta-D-fructofuranose + Glyceraldehyde3-phosphate in the cytosol. D-Fructose 6-phosphate:D-glyceraldehyde-3-phosphate glycolaldehyde transferase (EC 2.2.1.1), encoded by mhom:MLBD4_01000.
- ATP + alpha-D-Ribose 5-phosphate ⇌ AMP + H+ + PRPP in the cytosol. ATP:D-ribose-5-phosphate diphosphotransferase (EC 2.7.6.1), no gene assigned.
- ATP + ribose-5-phosphate ⇌ AMP + H+ + PRPP in the cytosol. 5-phosphoribose pyrophosphorylase (EC 2.7.6.1), encoded by mho:MHO_3550.
- deoxyribose-1-phosphate ⇌ deoxyribose-5-phosphate in the cytosol. 2-Deoxy-D-ribose 1-phosphate 1,5-phosphomutase (EC 5.4.2.7), encoded by mho:MHO_4170.
- ribose-5-phosphate ⇌ D-Ribulose5-phosphate in the cytosol. 5-phosphoribose isomerase (EC 5.3.1.6), encoded by mho:MHO_3880.
- D-Ribulose5-phosphate ⇌ D-Xylulose5-phosphate in the cytosol. Erythrose-4-Phosphate Epimerase (EC 5.1.3.1), encoded by mhom:MLBD4_02855.
- Phosphate + D-Xylulose5-phosphate → H2O + Glyceraldehyde3-phosphate + Acetylphosphate in the cytosol. D-Xylulose 5-Phosphate D-Glyceraldehyde-3-Phosphate-Lyase (Adding Phosphate; Acetyl-Phosphate-Forming) (EC 4.1.2.22, 4.1.2.9), encoded by mho:MHO_3010.